Purine metabolism (De novo) in an organism or community that the file does not name
Subsystem of SRR9220534.asm1 (Gibbons-Lab/2021_microbiome_course_data), a genome-scale metabolic model of an organism or community that the file does not name. It holds 3 reactions and 4 genes.
The model file names no subsystems; reactions are grouped by the subsystem or pathway that their identifiers have in BiGG, VMH, KEGG or MetaCyc, so a group may be only a fragment of its pathway.

1. Phosphoribosylamine---glycine ligase, EC 6.3.4.13
   ATP + Glycine + 5-Phospho-beta-D-ribosylamine ⇌ ADP + N1-(5-Phospho-D-ribosyl)glycinamide + H+ + Phosphate  (cytosol)
   Genes: k141_61_2
   KEGG R04144; MetaNetX MNXR103139

2. Phosphoribosylformylglycinamidine cyclo-ligase, EC 6.3.3.1
   ATP + 2-(Formamido)-N1-(5-phospho-D-ribosyl)acetamidine → ADP + 5-amino-1-(5-phospho-D-ribosyl)imidazole + Phosphate + H+  (cytosol)
   Genes: k141_64_233
   Rhea 23032, 23033; MetaNetX MNXR138720

3. Phosphoribosylaminoimidazole carboxylase  ATP dependent
   5-amino-1-(5-phospho-D-ribosyl)imidazole + ATP + CO2 + H2O → 5-amino-1-(5-phospho-D-ribosyl)imidazole-4-carboxylate + ADP + 2 H+ + Phosphate  (cytosol)
   Genes: k141_92_30 and k141_92_31
   MetaNetX MNXR95643

Genes: k141_92_30, k141_92_31, k141_61_2, k141_64_233